ArabidopsisCoreModel (antoniofranky/COCOA.jl): alanine synthesis
Organism: an organism or community that the file does not name
3 reactions and 5 genes.

1. Ala transaminase (AlaTA_h), EC 2.6.1.2
   Pyruvate + L-Glutamate <-> 2-Oxoglutarate + L-Alanine  (chloroplast)

2. Ala transaminase (AlaTA_m), EC 2.6.1.2
   Pyruvate + L-Glutamate <-> 2-Oxoglutarate + L-Alanine  (mitochondrion)
   Genes: ALAAT2 or At3g08860 or ALAAT1

3. Ala transaminase (AlaTA_p), EC 2.6.1.2
   L-Glutamate + Pyruvate <-> 2-Oxoglutarate + L-Alanine  (peroxisome)
   Genes: GGAT1 or GGAT2